AGORA2 Coprococcus eutactus ATCC 27759: Urea cycle
Organism: Coprococcus eutactus ATCC 27759
6 reactions and 6 genes.

1. N-acetylglutamate synthase, EC 2.3.1.1
   Acetyl-CoA + L-glutamate → N-acetyl-L-glutamate(2-) + Coenzyme A + proton  (cytosol)
   Genes: 411474.6.1304_19_1.peg or 411474.6.1304_19_1.peg or 411474.6.33_19_1.peg or 411474.6.33_19_1.peg

2. Acetylornithine deacetylase, reversible, EC 3.5.1.14, 3.5.1.16
   N(2)-acetyl-L-ornithine + Water ⇌ Acetate + Ornithine  (cytosol)
   Genes: 411474.6.102_8.peg

3. ornithine carbamoyltransferase, EC 2.1.3.3
   Carbamoyl phosphate + Ornithine ⇌ L-citrulline + proton + hydrogenphosphate  (cytosol)
   Genes: 411474.6.1839_21.peg

4. Ornithine Decarboxylase, EC 4.1.1.17
   proton + Ornithine → Carbon dioxide + Putrescine  (cytosol)
   Genes: 411474.6.peg.1887

5. N-acetyl-g-glutamyl-phosphate reductase, EC 1.2.1.38
   2-acetamido-5-oxopentanoate + Nicotinamide adenine dinucleotide phosphate + hydrogenphosphate ⇌ N-acetyl-L-gamma-glutamyl phosphate(3-) + proton + Nicotinamide adenine dinucleotide phosphate - reduced  (cytosol)
   Genes: 411474.6.34_5.peg

6. L-Glutamate 5-Semialdehyde Dehydratase (Spontaneous)
   L-Glutamate 5-semialdehyde → 1-Pyrroline-5-carboxylate + Water + proton  (cytosol)